A KEGG organism pathway
Organism: Citrobacter rodentium (Prokaryotes > Bacteria > Enterobacteria > Citrobacter) (part 3 of 9)
Genes are placed on KEGG's reference pathway by orthology. The organism may not use every step.

[Reaction sequence 17]
9) Demethylmenaquinol <=> Menaquinol. Demethylmenaquinol + S-Adenosyl-L-methionine <=> Menaquinol + S-Adenosyl-L-homocysteine (R09736, EC 2.1.1.163). Catalysed by demethylmenaquinone methyltransferase / 2-methoxy-6-polyprenyl-1,4-benzoquinol methylase: ubiE (ROD_39211).

[Reaction sequence 18]
1) Chorismate <=> 4-Hydroxybenzoate. 4-Hydroxybenzoate + Pyruvate <=> Chorismate (R01302, EC 4.1.3.40). Catalysed by chorismate lyase: ubiC (ROD_37071).
2) 4-Hydroxybenzoate + all-trans-Polyprenyl diphosphate <=> 4-Hydroxy-3-polyprenylbenzoate. all-trans-Polyprenyl diphosphate + 4-Hydroxybenzoate <=> 4-Hydroxy-3-polyprenylbenzoate + Diphosphate (R05000, EC 2.5.1.39). Catalysed by 4-hydroxybenzoate polyprenyltransferase: ubiA (ROD_37061).
3) 4-Hydroxy-3-polyprenylbenzoate <=> 2-Polyprenylphenol. 2-Polyprenylphenol + CO2 <=> 4-Hydroxy-3-polyprenylbenzoate (R04985, EC 4.1.1.98). Catalysed by 4-hydroxy-3-polyprenylbenzoate decarboxylase: ubiD (ROD_39131); flavin prenyltransferase: ubiX (ROD_27191), ROD_30701.
4) 2-Polyprenylphenol <=> 2-Polyprenyl-6-hydroxyphenol. 2-Polyprenylphenol + NADPH + H+ + Oxygen <=> 2-Polyprenyl-6-hydroxyphenol + NADP+ + H2O (R08768, EC 1.14.13.240). Catalysed by 2-polyprenylphenol 6-hydroxylase: visC (ROD_49271).
5) 2-Polyprenyl-6-hydroxyphenol <=> 2-Polyprenyl-6-methoxyphenol. 2-Polyprenyl-6-hydroxyphenol + S-Adenosyl-L-methionine <=> 2-Polyprenyl-6-methoxyphenol + S-Adenosyl-L-homocysteine (R08769, EC 2.1.1.222). Catalysed by 2-polyprenyl-6-hydroxyphenyl methylase / 3-demethylubiquinone-9 3-methyltransferase: ubiG (ROD_23541).
6) 2-Polyprenyl-6-methoxyphenol <=> 2-Methoxy-6-all-trans-polyprenyl-1,4-benzoquinol. 2-Polyprenyl-6-methoxyphenol + Oxygen <=> 2-Methoxy-6-all-trans-polyprenyl-1,4-benzoquinol + H2O (R12658, EC 1.14.13.-). Catalysed by 2-octaprenyl-6-methoxyphenol hydroxylase: ubiH (ROD_49261).
7) 2-Methoxy-6-all-trans-polyprenyl-1,4-benzoquinol <=> 5-Methoxy-2-methyl-3-(all-trans-polyprenyl)benzene-1,4-diol. S-Adenosyl-L-methionine + 2-Methoxy-6-all-trans-polyprenyl-1,4-benzoquinol <=> S-Adenosyl-L-homocysteine + 5-Methoxy-2-methyl-3-(all-trans-polyprenyl)benzene-1,4-diol (R09737, EC 2.1.1.201). Catalysed by demethylmenaquinone methyltransferase / 2-methoxy-6-polyprenyl-1,4-benzoquinol methylase: ubiE.
8) 5-Methoxy-2-methyl-3-(all-trans-polyprenyl)benzene-1,4-diol <=> 3-Demethylubiquinol. 5-Methoxy-2-methyl-3-(all-trans-polyprenyl)benzene-1,4-diol + Reduced acceptor + Oxygen <=> 3-Demethylubiquinol + Acceptor + H2O (R12067, EC 1.14.99.60). Catalysed by 3-demethoxyubiquinol 3-hydroxylase: ubiF (ROD_06751).
9) 3-Demethylubiquinol <=> Ubiquinol. S-Adenosyl-L-methionine + 3-Demethylubiquinol <=> S-Adenosyl-L-homocysteine + Ubiquinol (R12657, EC 2.1.1.64). Catalysed by 2-polyprenyl-6-hydroxyphenyl methylase / 3-demethylubiquinone-9 3-methyltransferase: ubiG.

[Reaction sequence 19]
1) D-Glyceraldehyde 3-phosphate + Pyruvate <=> 1-Deoxy-D-xylulose 5-phosphate. Pyruvate + D-Glyceraldehyde 3-phosphate <=> 1-Deoxy-D-xylulose 5-phosphate + CO2 (R05636, EC 2.2.1.7). Catalysed by 1-deoxy-D-xylulose-5-phosphate synthase: dxs (ROD_04691).
2) 1-Deoxy-D-xylulose 5-phosphate <=> 2-C-Methyl-D-erythritol 4-phosphate. 2-C-Methyl-D-erythritol 4-phosphate + NADP+ <=> 1-Deoxy-D-xylulose 5-phosphate + NADPH + H+ (R05688, EC 1.1.1.267). Catalysed by 1-deoxy-D-xylulose-5-phosphate reductoisomerase: dxr (ROD_01761).
3) 2-C-Methyl-D-erythritol 4-phosphate <=> 4-(Cytidine 5'-diphospho)-2-C-methyl-D-erythritol. 2-C-Methyl-D-erythritol 4-phosphate + CTP <=> 4-(Cytidine 5'-diphospho)-2-C-methyl-D-erythritol + Diphosphate (R05633, EC 2.7.7.60). Catalysed by 2-C-methyl-D-erythritol 4-phosphate cytidylyltransferase: ispD (ROD_30621).
4) 4-(Cytidine 5'-diphospho)-2-C-methyl-D-erythritol <=> 2-Phospho-4-(cytidine 5'-diphospho)-2-C-methyl-D-erythritol. 4-(Cytidine 5'-diphospho)-2-C-methyl-D-erythritol + ATP <=> 2-Phospho-4-(cytidine 5'-diphospho)-2-C-methyl-D-erythritol + ADP (R05634, EC 2.7.1.148). Catalysed by 4-diphosphocytidyl-2-C-methyl-D-erythritol kinase: ispE (ROD_18051).
5) 2-Phospho-4-(cytidine 5'-diphospho)-2-C-methyl-D-erythritol <=> 2-C-Methyl-D-erythritol 2,4-cyclodiphosphate. 2-Phospho-4-(cytidine 5'-diphospho)-2-C-methyl-D-erythritol <=> 2-C-Methyl-D-erythritol 2,4-cyclodiphosphate + CMP (R05637, EC 4.6.1.12). Catalysed by 2-C-methyl-D-erythritol 2,4-cyclodiphosphate synthase: ispF (ROD_30631).
6) 2-C-Methyl-D-erythritol 2,4-cyclodiphosphate <=> 1-Hydroxy-2-methyl-2-butenyl 4-diphosphate. 2-C-Methyl-D-erythritol 2,4-cyclodiphosphate + 2 Reduced ferredoxin <=> 1-Hydroxy-2-methyl-2-butenyl 4-diphosphate + H2O + 2 Oxidized ferredoxin (R08689, EC 1.17.7.1). Catalysed by (E)-4-hydroxy-3-methylbut-2-enyl-diphosphate synthase: ispG (ROD_24581). Alternatively: 1-Hydroxy-2-methyl-2-butenyl 4-diphosphate + H2O + Oxidized flavodoxin <=> 2-C-Methyl-D-erythritol 2,4-cyclodiphosphate + Reduced flavodoxin (R10859, EC 1.17.7.3). Catalysed by (E)-4-hydroxy-3-methylbut-2-enyl-diphosphate synthase: ispG.
7) 1-Hydroxy-2-methyl-2-butenyl 4-diphosphate <=> Isopentenyl diphosphate. 1-Hydroxy-2-methyl-2-butenyl 4-diphosphate + 2 Reduced ferredoxin + 2 H+ <=> Isopentenyl diphosphate + 2 Oxidized ferredoxin + H2O (R05884, EC 1.17.7.4). Catalysed by 4-hydroxy-3-methylbut-2-en-1-yl diphosphate reductase: ispH (ROD_00261).
8) Isopentenyl diphosphate <=> Dimethylallyl diphosphate (R01123, EC 5.3.3.2). Catalysed by isopentenyl-diphosphate Delta-isomerase: idi (ROD_49441).

[Reaction sequence 20 (genes listed for only part of it)]
1) Sulfur-carrier protein <=> Adenylyl-[sulfur-carrier protein]. Sulfur-carrier protein + ATP <=> Adenylyl-[sulfur-carrier protein] + Diphosphate (R07459, EC 2.7.7.73). Catalysed by sulfur carrier protein ThiS adenylyltransferase: thiF (ROD_37601).
2) Adenylyl-[sulfur-carrier protein] <=> Thiocarboxy-[sulfur-carrier protein]. [Enzyme]-S-sulfanylcysteine + Adenylyl-[sulfur-carrier protein] + Reduced acceptor <=> AMP + Thiocarboxy-[sulfur-carrier protein] + [Enzyme]-cysteine + Acceptor (R07461, EC 2.8.1.4). Catalysed by tRNA uracil 4-sulfurtransferase: ROD_04721.
3) New starting compound: L-Tyrosine <=> Iminoglycine. L-Tyrosine + S-Adenosyl-L-methionine + Reduced acceptor <=> Iminoglycine + 4-Cresol + 5'-Deoxyadenosine + L-Methionine + Acceptor (R10246, EC 4.1.99.19). Catalysed by 2-iminoacetate synthase: thiH (ROD_37631).
4) 1-Deoxy-D-xylulose 5-phosphate + Iminoglycine + Thiocarboxy-[sulfur-carrier protein] <=> 2-[(2R,5Z)-2-Carboxy-4-methylthiazol-5(2H)-ylidene]ethyl phosphate. 1-Deoxy-D-xylulose 5-phosphate + Iminoglycine + Thiocarboxy-[sulfur-carrier protein] <=> 2-[(2R,5Z)-2-Carboxy-4-methylthiazol-5(2H)-ylidene]ethyl phosphate + Sulfur-carrier protein + 2 H2O (R10247, EC 2.8.1.10). Catalysed by thiazole synthase: thiG (ROD_37621).
5) 2-[(2R,5Z)-2-Carboxy-4-methylthiazol-5(2H)-ylidene]ethyl phosphate <=> 2-(2-Carboxy-4-methylthiazol-5-yl)ethyl phosphate. Reaction R09977. No gene is listed for this step.
6) New starting compound: Aminoimidazole ribotide <=> 4-Amino-2-methyl-5-(phosphooxymethyl)pyrimidine. Aminoimidazole ribotide + S-Adenosyl-L-methionine <=> 4-Amino-2-methyl-5-(phosphooxymethyl)pyrimidine + 5'-Deoxyadenosine + L-Methionine + Formate + CO (R03472, EC 4.1.99.17). Catalysed by phosphomethylpyrimidine synthase: thiC (ROD_37581).
7) 4-Amino-2-methyl-5-(phosphooxymethyl)pyrimidine <=> 4-Amino-5-hydroxymethyl-2-methylpyrimidine diphosphate. ATP + 4-Amino-2-methyl-5-(phosphooxymethyl)pyrimidine <=> ADP + 4-Amino-5-hydroxymethyl-2-methylpyrimidine diphosphate (R04509, EC 2.7.4.7). Catalysed by hydroxymethylpyrimidine/phosphomethylpyrimidine kinase: thiD (ROD_22271).
8) 4-Amino-5-hydroxymethyl-2-methylpyrimidine diphosphate + 2-(2-Carboxy-4-methylthiazol-5-yl)ethyl phosphate <=> Thiamin monophosphate. 4-Amino-5-hydroxymethyl-2-methylpyrimidine diphosphate + 2-(2-Carboxy-4-methylthiazol-5-yl)ethyl phosphate <=> Thiamin monophosphate + Diphosphate + CO2 (R10712, EC 2.5.1.3). Catalysed by thiamine-phosphate pyrophosphorylase: thiE (ROD_37591).
9) Thiamin monophosphate <=> Thiamin diphosphate. ATP + Thiamin monophosphate <=> ADP + Thiamin diphosphate (R00617, EC 2.7.4.16). Catalysed by thiamine-monophosphate kinase: thiL (ROD_04661).

[Reaction sequence 21]
1) ADP <=> dADP. dADP + Thioredoxin disulfide + H2O <=> Thioredoxin + ADP (R02017, EC 1.17.4.1). Catalysed by ribonucleoside-diphosphate reductase alpha chain: nrdA (ROD_23551), nrdE (ROD_31331); ribonucleoside-diphosphate reductase beta chain: nrdB (ROD_23561), nrdF (ROD_31321).
2) dADP <=> dATP. ATP + dADP <=> ADP + dATP (R01137, EC 2.7.4.6). Catalysed by nucleoside-diphosphate kinase: ndk (ROD_24611).
3) New starting compound: GDP <=> dGDP. dGDP + Thioredoxin disulfide + H2O <=> GDP + Thioredoxin (R02019, EC 1.17.4.1). Catalysed by ribonucleoside-diphosphate reductase alpha chain: nrdA, nrdE; ribonucleoside-diphosphate reductase beta chain: nrdB, nrdF.
4) dGDP <=> dGTP. ATP + dGDP <=> ADP + dGTP (R01857, EC 2.7.4.6). Catalysed by nucleoside-diphosphate kinase: ndk.
5) New starting compound: CDP <=> dCDP. dCDP + Thioredoxin disulfide + H2O <=> Thioredoxin + CDP (R02024, EC 1.17.4.1). Catalysed by ribonucleoside-diphosphate reductase alpha chain: nrdA, nrdE; ribonucleoside-diphosphate reductase beta chain: nrdB, nrdF.
6) dCDP <=> dCTP. ATP + dCDP <=> ADP + dCTP (R02326, EC 2.7.4.6). Catalysed by nucleoside-diphosphate kinase: ndk.
7) New starting compound: UDP <=> dUDP. dUDP + Thioredoxin disulfide + H2O <=> Thioredoxin + UDP (R02018, EC 1.17.4.1). Catalysed by ribonucleoside-diphosphate reductase alpha chain: nrdA, nrdE; ribonucleoside-diphosphate reductase beta chain: nrdB, nrdF.
8) dUDP <=> dUTP. ATP + dUDP <=> ADP + dUTP (R02331, EC 2.7.4.6). Catalysed by nucleoside-diphosphate kinase: ndk.

[Reaction sequence 22]
1) Oxaloacetate <=> Phosphoenolpyruvate. ATP + Oxaloacetate <=> ADP + Phosphoenolpyruvate + CO2 (R00341, EC 4.1.1.49). Catalysed by phosphoenolpyruvate carboxykinase (ATP): pckA (ROD_44211).
2) Phosphoenolpyruvate <=> 2-Phospho-D-glycerate. Reaction R00658 (eno), as in step 9 of reaction sequence 11.
3) 2-Phospho-D-glycerate <=> 3-Phospho-D-glycerate. Reaction R01518 (gpmA, gpmI, gpmB), as in step 8 of reaction sequence 11.
4) 3-Phospho-D-glycerate <=> 3-Phospho-D-glyceroyl phosphate. Reaction R01512 (pgk), as in step 7 of reaction sequence 11.
5) 3-Phospho-D-glyceroyl phosphate <=> D-Glyceraldehyde 3-phosphate. Reaction R01061 (gapA, gapC), as in step 6 of reaction sequence 11.
6) D-Glyceraldehyde 3-phosphate <=> Glycerone phosphate. Reaction R01015 (tpiA), as in step 5 of reaction sequence 11.
7) Glycerone phosphate + D-Glyceraldehyde 3-phosphate <=> D-Fructose 1,6-bisphosphate. Reaction R01068 (fbaA, fbaB), as in step 4 of reaction sequence 11.
8) D-Fructose 1,6-bisphosphate <=> D-Fructose 6-phosphate. D-Fructose 1,6-bisphosphate + H2O <=> D-Fructose 6-phosphate + Orthophosphate (R00762, EC 3.1.3.11). Catalysed by fructose-1,6-bisphosphatase II: glpX (ROD_38231); fructose-1,6-bisphosphatase I: fbp (ROD_32931).

[Reaction sequence 23]
1) L-Glutamyl-tRNA(Glu) <=> (S)-4-Amino-5-oxopentanoate. Reaction R04109 (hemA), as in step 2 of reaction sequence 8.
2) (S)-4-Amino-5-oxopentanoate <=> 5-Aminolevulinate. Reaction R02272 (hemL), as in step 3 of reaction sequence 8.
3) 5-Aminolevulinate <=> Porphobilinogen. Reaction R00036 (hemB), as in step 4 of reaction sequence 8.
4) Porphobilinogen <=> Hydroxymethylbilane. Reaction R00084 (hemC), as in step 5 of reaction sequence 8.
5) Hydroxymethylbilane <=> Uroporphyrinogen III. Reaction R03165 (hemD), as in step 6 of reaction sequence 8.
6) Uroporphyrinogen III <=> Precorrin 2. 2 S-Adenosyl-L-methionine + Uroporphyrinogen III <=> 2 S-Adenosyl-L-homocysteine + Precorrin 2 (R03194, EC 2.1.1.107). Catalysed by uroporphyrin-III C-methyltransferase / precorrin-2 dehydrogenase / sirohydrochlorin ferrochelatase: cysG (ROD_44411); uroporphyrin-III C-methyltransferase: hemX (ROD_39481).
7) Precorrin 2 <=> Sirohydrochlorin. Precorrin 2 + NAD+ <=> Sirohydrochlorin + NADH + H+ (R03947, EC 1.3.1.76). Catalysed by uroporphyrin-III C-methyltransferase / precorrin-2 dehydrogenase / sirohydrochlorin ferrochelatase: cysG.
8) Sirohydrochlorin <=> Siroheme. Siroheme + 2 H+ <=> Fe2+ + Sirohydrochlorin (R02864, EC 4.99.1.4). Catalysed by uroporphyrin-III C-methyltransferase / precorrin-2 dehydrogenase / sirohydrochlorin ferrochelatase: cysG.

[Reaction sequence 24]
1) Chorismate <=> 4-Hydroxybenzoate. Reaction R01302 (ubiC), as in step 1 of reaction sequence 18.
2) 4-Hydroxybenzoate + all-trans-Polyprenyl diphosphate <=> 4-Hydroxy-3-polyprenylbenzoate. Reaction R05000 (ubiA), as in step 2 of reaction sequence 18.
3) 4-Hydroxy-3-polyprenylbenzoate <=> 2-Polyprenylphenol. Reaction R04985 (ubiD, ubiX, ROD_30701), as in step 3 of reaction sequence 18.
4) 2-Polyprenylphenol <=> 2-Polyprenyl-6-hydroxyphenol. 2-Polyprenylphenol + Prephenate + Acceptor <=> 2-Polyprenyl-6-hydroxyphenol + Phenylpyruvate + CO2 + Reduced acceptor (R13439, EC 1.97.1.15). Catalysed by 2-(all-trans-polyprenyl)phenol 6-hydroxylase (prephenate) UbiU: ROD_46741; 2-(all-trans-polyprenyl)phenol 6-hydroxylase (prephenate) UbiV: ROD_46731.
5) 2-Polyprenyl-6-hydroxyphenol <=> 2-Polyprenyl-6-methoxyphenol. Reaction R08769 (ubiG), as in step 5 of reaction sequence 18.
6) 2-Polyprenyl-6-methoxyphenol <=> 2-Methoxy-6-all-trans-polyprenyl-1,4-benzoquinol. 2-Polyprenyl-6-methoxyphenol + Prephenate + Acceptor <=> 2-Methoxy-6-all-trans-polyprenyl-1,4-benzoquinol + Phenylpyruvate + CO2 + Reduced acceptor (R13440, EC 1.97.1.15). Catalysed by 2-(all-trans-polyprenyl)phenol 6-hydroxylase (prephenate) UbiU: ROD_46741; 2-(all-trans-polyprenyl)phenol 6-hydroxylase (prephenate) UbiV: ROD_46731.
7) 2-Methoxy-6-all-trans-polyprenyl-1,4-benzoquinol <=> 5-Methoxy-2-methyl-3-(all-trans-polyprenyl)benzene-1,4-diol. Reaction R09737 (ubiE), as in step 7 of reaction sequence 18.
8) 5-Methoxy-2-methyl-3-(all-trans-polyprenyl)benzene-1,4-diol <=> 3-Demethylubiquinol. 5-Methoxy-2-methyl-3-(all-trans-polyprenyl)benzene-1,4-diol + Prephenate + Acceptor <=> 3-Demethylubiquinol + Phenylpyruvate + CO2 + Reduced acceptor (R13441, EC 1.97.1.15). Catalysed by 2-(all-trans-polyprenyl)phenol 6-hydroxylase (prephenate) UbiU: ROD_46741; 2-(all-trans-polyprenyl)phenol 6-hydroxylase (prephenate) UbiV: ROD_46731.
9) 3-Demethylubiquinol <=> Ubiquinol. Reaction R12657 (ubiG), as in step 9 of reaction sequence 18.

[Reaction sequence 25]
1) GTP <=> Formamidopyrimidine nucleoside triphosphate. Reaction R00428 (folE), as in step 1 of reaction sequence 3.
2) Formamidopyrimidine nucleoside triphosphate <=> 2,5-Diaminopyrimidine nucleoside triphosphate. Reaction R05046 (folE), as in step 2 of reaction sequence 3.
3) 2,5-Diaminopyrimidine nucleoside triphosphate <=> 2,5-Diamino-6-(5'-triphosphoryl-3',4'-trihydroxy-2'-oxopentyl)-amino-4-oxopyrimidine. Reaction R05048 (folE), as in step 3 of reaction sequence 3.
4) 2,5-Diamino-6-(5'-triphosphoryl-3',4'-trihydroxy-2'-oxopentyl)-amino-4-oxopyrimidine <=> 7,8-Dihydroneopterin 3'-triphosphate. Reaction R04639 (folE), as in step 4 of reaction sequence 3.
5) 7,8-Dihydroneopterin 3'-triphosphate <=> 6-Carboxy-5,6,7,8-tetrahydropterin. 7,8-Dihydroneopterin 3'-triphosphate + H2O <=> 6-Carboxy-5,6,7,8-tetrahydropterin + Acetaldehyde + Triphosphate (R09959, EC 4.1.2.50). Catalysed by 6-pyruvoyltetrahydropterin/6-carboxytetrahydropterin synthase: ROD_30411.
6) 6-Carboxy-5,6,7,8-tetrahydropterin <=> 7-Carboxy-7-carbaguanine. 6-Carboxy-5,6,7,8-tetrahydropterin <=> 7-Carboxy-7-carbaguanine + Ammonia (R10002, EC 4.3.99.3). Catalysed by 7-carboxy-7-deazaguanine synthase: ROD_30371.
7) 7-Carboxy-7-carbaguanine <=> 7-Cyano-7-carbaguanine. 2 ATP + Ammonia + 7-Carboxy-7-carbaguanine <=> 2 AMP + 2 Diphosphate + 7-Cyano-7-carbaguanine (R09978, EC 6.3.4.20). Catalysed by 7-cyano-7-deazaguanine synthase: queC (ROD_04991).
8) 7-Cyano-7-carbaguanine <=> 7-Aminomethyl-7-carbaguanine. 7-Aminomethyl-7-carbaguanine + 2 NADP+ <=> 7-Cyano-7-carbaguanine + 2 NADPH + 2 H+ (R07605, EC 1.7.1.13). Catalysed by 7-cyano-7-deazaguanine reductase: queF (ROD_28341).

[Reaction sequence 26 (genes listed for only part of it)]
1) Oxaloacetate + Propanoyl-CoA <=> 2-Methylcitrate. 2-Methylcitrate + CoA <=> Propanoyl-CoA + Oxaloacetate + H2O (R00931, EC 2.3.3.5). Catalysed by 2-methylcitrate synthase: prpC.
2) 2-Methylcitrate <=> 2-Methyl-trans-aconitate. Reaction R11263. No gene is listed for this step.
3) 2-Methyl-trans-aconitate <=> (Z)-But-2-ene-1,2,3-tricarboxylate. Reaction R11264. No gene is listed for this step.
- Alternative to steps 2-3: 2-Methylcitrate <=> (Z)-But-2-ene-1,2,3-tricarboxylate. 2-Methylcitrate <=> (Z)-But-2-ene-1,2,3-tricarboxylate + H2O (R04424, EC 4.2.1.79). Catalysed by 2-methylcitrate dehydratase: prpD (ROD_03961).
4) (Z)-But-2-ene-1,2,3-tricarboxylate <=> (2S,3R)-3-Hydroxybutane-1,2,3-tricarboxylate. (2S,3R)-3-Hydroxybutane-1,2,3-tricarboxylate <=> (Z)-But-2-ene-1,2,3-tricarboxylate + H2O (R04425, EC 4.2.1.99). Catalysed by aconitate hydratase 2 / 2-methylisocitrate dehydratase: acnB; aconitate hydratase A / 2-methylisocitrate dehydratase: acnA, ROD_12451.
5) (2S,3R)-3-Hydroxybutane-1,2,3-tricarboxylate <=> Succinate. (2S,3R)-3-Hydroxybutane-1,2,3-tricarboxylate <=> Pyruvate + Succinate (R00409, EC 4.1.3.30). Catalysed by isocitrate/methylisocitrate lyase: aceA (ROD_37421); methylisocitrate lyase: prpB (ROD_03941).
6) Succinate <=> Fumarate. Reaction R02164 (sdhA, sdhB, sdhC, sdhD, frdA, frdB, frdC, frdD), as in step 8 of reaction sequence 4.
7) Fumarate <=> (S)-Malate. Reaction R01082 (ROD_13791, fumA, fumB, fumC), as in step 9 of reaction sequence 4.
8) (S)-Malate <=> Oxaloacetate. Reaction R00342 (mdh), as in step 10 of reaction sequence 4. Alternatively: Reaction R00361 (mqo), as in step 10 of reaction sequence 4.

[Reaction sequence 27]
1) Phosphoenolpyruvate + D-Erythrose 4-phosphate <=> 2-Dehydro-3-deoxy-D-arabino-heptonate 7-phosphate. Phosphoenolpyruvate + D-Erythrose 4-phosphate + H2O <=> 2-Dehydro-3-deoxy-D-arabino-heptonate 7-phosphate + Orthophosphate (R01826, EC 2.5.1.54). Catalysed by 3-deoxy-7-phosphoheptulonate synthase: aroG (ROD_07421), aroH (ROD_13511), aroF (ROD_25521).
2) 2-Dehydro-3-deoxy-D-arabino-heptonate 7-phosphate <=> 3-Dehydroquinate. 2-Dehydro-3-deoxy-D-arabino-heptonate 7-phosphate <=> 3-Dehydroquinate + Orthophosphate (R03083, EC 4.2.3.4). Catalysed by 3-dehydroquinate synthase: aroB (ROD_44341).
3) 3-Dehydroquinate <=> 3-Dehydroshikimate. 3-Dehydroquinate <=> 3-Dehydroshikimate + H2O (R03084, EC 4.2.1.10). Catalysed by 3-dehydroquinate dehydratase I: aroD (ROD_13551).
4) 3-Dehydroshikimate <=> Shikimate. Shikimate + NADP+ <=> 3-Dehydroshikimate + NADPH + H+ (R02413, EC 1.1.1.25). Catalysed by shikimate dehydrogenase: aroE (ROD_45401).
5) Shikimate <=> Shikimate 3-phosphate. ATP + Shikimate <=> ADP + Shikimate 3-phosphate (R02412, EC 2.7.1.71). Catalysed by shikimate kinase: aroL (ROD_04321), aroK (ROD_44331).
6) Shikimate 3-phosphate <=> 5-O-(1-Carboxyvinyl)-3-phosphoshikimate. Phosphoenolpyruvate + Shikimate 3-phosphate <=> Orthophosphate + 5-O-(1-Carboxyvinyl)-3-phosphoshikimate (R03460, EC 2.5.1.19). Catalysed by 3-phosphoshikimate 1-carboxyvinyltransferase: aroA (ROD_09771).
7) 5-O-(1-Carboxyvinyl)-3-phosphoshikimate <=> Chorismate. 5-O-(1-Carboxyvinyl)-3-phosphoshikimate <=> Chorismate + Orthophosphate (R01714, EC 4.2.3.5). Catalysed by chorismate synthase: aroC (ROD_27411).

[Reaction sequence 28]
1) D-Erythrose 4-phosphate <=> 4-Phospho-D-erythronate. D-Erythrose 4-phosphate + NAD+ + H2O <=> 4-Phospho-D-erythronate + NADH + H+ (R01825, EC 1.2.1.72). Catalysed by D-erythrose 4-phosphate dehydrogenase: epd (ROD_50661).
2) 4-Phospho-D-erythronate <=> 2-Oxo-3-hydroxy-4-phosphobutanoate. 4-Phospho-D-erythronate + NAD+ <=> 2-Oxo-3-hydroxy-4-phosphobutanoate + NADH + H+ (R04210, EC 1.1.1.290). Catalysed by erythronate-4-phosphate dehydrogenase: pdxB (ROD_27321).
3) 2-Oxo-3-hydroxy-4-phosphobutanoate <=> O-Phospho-4-hydroxy-L-threonine. O-Phospho-4-hydroxy-L-threonine + 2-Oxoglutarate <=> 2-Oxo-3-hydroxy-4-phosphobutanoate + L-Glutamate (R05085, EC 2.6.1.52). Catalysed by phosphoserine aminotransferase: serC (ROD_09761).
4) O-Phospho-4-hydroxy-L-threonine <=> 2-Amino-3-oxo-4-phosphonooxybutyrate. O-Phospho-4-hydroxy-L-threonine + NAD+ <=> 2-Amino-3-oxo-4-phosphonooxybutyrate + NADH + H+ (R05681, EC 1.1.1.262). Catalysed by 4-hydroxythreonine-4-phosphate dehydrogenase: pdxA (ROD_00591), ROD_03801.
5) 2-Amino-3-oxo-4-phosphonooxybutyrate <=> 3-Amino-2-oxopropyl phosphate. 2-Amino-3-oxo-4-phosphonooxybutyrate <=> 3-Amino-2-oxopropyl phosphate + CO2 (R07406, EC 1.1.1.262). Catalysed by 4-hydroxythreonine-4-phosphate dehydrogenase: pdxA, ROD_03801.
6) 3-Amino-2-oxopropyl phosphate <=> Pyridoxine phosphate. 3-Amino-2-oxopropyl phosphate + 1-Deoxy-D-xylulose 5-phosphate <=> Pyridoxine phosphate + Orthophosphate + 2 H2O (R05838, EC 2.6.99.2). Catalysed by pyridoxine 5-phosphate synthase: pdxJ (ROD_25101).
7) Pyridoxine phosphate <=> Pyridoxal phosphate. Pyridoxine phosphate + Oxygen <=> Hydrogen peroxide + Pyridoxal phosphate (R00278, EC 1.4.3.5). Catalysed by pyridoxamine 5'-phosphate oxidase: pdxH (ROD_14291).

[Reaction sequence 29]
1) D-Fructose 6-phosphate <=> D-Glucosamine 6-phosphate. L-Glutamine + D-Fructose 6-phosphate <=> L-Glutamate + D-Glucosamine 6-phosphate (R00768, EC 2.6.1.16). Catalysed by glutamine---fructose-6-phosphate transaminase (isomerizing): glmS (ROD_40111).
2) D-Glucosamine 6-phosphate <=> alpha-D-Glucosamine 1-phosphate. alpha-D-Glucosamine 1-phosphate <=> D-Glucosamine 6-phosphate (R02060, EC 5.4.2.10). Catalysed by phosphoglucosamine mutase: glmM (ROD_46451).
3) alpha-D-Glucosamine 1-phosphate <=> N-Acetyl-alpha-D-glucosamine 1-phosphate. Acetyl-CoA + alpha-D-Glucosamine 1-phosphate <=> CoA + N-Acetyl-alpha-D-glucosamine 1-phosphate (R05332, EC 2.3.1.157). Catalysed by bifunctional UDP-N-acetylglucosamine pyrophosphorylase / glucosamine-1-phosphate N-acetyltransferase: glmU (ROD_40101).
4) N-Acetyl-alpha-D-glucosamine 1-phosphate <=> UDP-N-acetyl-alpha-D-glucosamine. UTP + N-Acetyl-alpha-D-glucosamine 1-phosphate <=> Diphosphate + UDP-N-acetyl-alpha-D-glucosamine (R00416, EC 2.7.7.23). Catalysed by bifunctional UDP-N-acetylglucosamine pyrophosphorylase / glucosamine-1-phosphate N-acetyltransferase: glmU.
5) UDP-N-acetyl-alpha-D-glucosamine <=> UDP-N-acetyl-3-(1-carboxyvinyl)-D-glucosamine. Phosphoenolpyruvate + UDP-N-acetyl-alpha-D-glucosamine <=> UDP-N-acetyl-3-(1-carboxyvinyl)-D-glucosamine + Orthophosphate (R00660, EC 2.5.1.7). Catalysed by UDP-N-acetylglucosamine 1-carboxyvinyltransferase: murA (ROD_46311).
6) UDP-N-acetyl-3-(1-carboxyvinyl)-D-glucosamine <=> UDP-N-acetylmuramate. UDP-N-acetylmuramate + NAD+ <=> UDP-N-acetyl-3-(1-carboxyvinyl)-D-glucosamine + NADH + H+ (R03191, EC 1.3.1.98). Catalysed by UDP-N-acetylmuramate dehydrogenase: murB (ROD_37771). Alternatively: UDP-N-acetylmuramate + NADP+ <=> UDP-N-acetyl-3-(1-carboxyvinyl)-D-glucosamine + NADPH + H+ (R03192, EC 1.3.1.98). Catalysed by UDP-N-acetylmuramate dehydrogenase: murB.

[Reaction sequence 30]
1) Chorismate <=> Anthranilate. Chorismate + Ammonia <=> Anthranilate + Pyruvate + H2O (R00985, EC 4.1.3.27). Catalysed by anthranilate synthase component I: trpE (ROD_17391); anthranilate synthase/phosphoribosyltransferase: trpD (ROD_17401). Alternatively: Chorismate + L-Glutamine <=> Anthranilate + Pyruvate + L-Glutamate (R00986, EC 4.1.3.27). Catalysed by anthranilate synthase component I: trpE; anthranilate synthase/phosphoribosyltransferase: trpD.
2) Anthranilate <=> N-(5-Phospho-D-ribosyl)anthranilate. N-(5-Phospho-D-ribosyl)anthranilate + Diphosphate <=> Anthranilate + 5-Phospho-alpha-D-ribose 1-diphosphate (R01073, EC 2.4.2.18). Catalysed by anthranilate synthase/phosphoribosyltransferase: trpD.
3) N-(5-Phospho-D-ribosyl)anthranilate <=> 1-(2-Carboxyphenylamino)-1-deoxy-D-ribulose 5-phosphate (R03509, EC 5.3.1.24). Catalysed by indole-3-glycerol phosphate synthase / phosphoribosylanthranilate isomerase: trpC (ROD_17411).
4) 1-(2-Carboxyphenylamino)-1-deoxy-D-ribulose 5-phosphate <=> Indoleglycerol phosphate. 1-(2-Carboxyphenylamino)-1-deoxy-D-ribulose 5-phosphate <=> Indoleglycerol phosphate + CO2 + H2O (R03508, EC 4.1.1.48). Catalysed by indole-3-glycerol phosphate synthase / phosphoribosylanthranilate isomerase: trpC.
5) Indoleglycerol phosphate <=> L-Tryptophan. L-Serine + Indoleglycerol phosphate <=> L-Tryptophan + D-Glyceraldehyde 3-phosphate + H2O (R02722, EC 4.2.1.20). Catalysed by tryptophan synthase alpha chain: trpA (ROD_17431); tryptophan synthase beta chain: trpB (ROD_17421).

[Reaction sequence 31]
1) L-Glutamine <=> Carbamoyl phosphate. 2 ATP + L-Glutamine + HCO3- + H2O <=> 2 ADP + Orthophosphate + L-Glutamate + Carbamoyl phosphate (R00575, EC 6.3.5.5). Catalysed by carbamoyl-phosphate synthase large subunit: carB (ROD_00361); carbamoyl-phosphate synthase small subunit: carA (ROD_00351).
2) Carbamoyl phosphate <=> N-Carbamoyl-L-aspartate. Carbamoyl phosphate + L-Aspartate <=> Orthophosphate + N-Carbamoyl-L-aspartate (R01397, EC 2.1.3.2). Catalysed by aspartate carbamoyltransferase catalytic subunit: pyrB (ROD_33161); aspartate carbamoyltransferase regulatory subunit: pyrI (ROD_33151).
3) N-Carbamoyl-L-aspartate <=> (S)-Dihydroorotate. (S)-Dihydroorotate + H2O <=> N-Carbamoyl-L-aspartate (R01993, EC 3.5.2.3). Catalysed by dihydroorotase: pyrC (ROD_11221), ROD_33041.
4) (S)-Dihydroorotate <=> Orotate. (S)-Dihydroorotate + Quinone <=> Orotate + Hydroquinone (R01868, EC 1.3.5.2). Catalysed by dihydroorotate dehydrogenase: pyrD (ROD_10071).
5) Orotate + 5-Phospho-alpha-D-ribose 1-diphosphate <=> Orotidine 5'-phosphate. Orotidine 5'-phosphate + Diphosphate <=> Orotate + 5-Phospho-alpha-D-ribose 1-diphosphate (R01870, EC 2.4.2.10). Catalysed by orotate phosphoribosyltransferase: pyrE (ROD_41731).
6) Orotidine 5'-phosphate <=> UMP. Orotidine 5'-phosphate <=> UMP + CO2 (R00965, EC 4.1.1.23). Catalysed by orotidine-5'-phosphate decarboxylase: pyrF (ROD_17191).

[Reaction sequence 32]
1) Acetyl-CoA + Oxaloacetate <=> Citrate. Reaction R00351 (gltA, prpC), as in step 1 of reaction sequence 4.
2) Citrate <=> cis-Aconitate. Reaction R01325 (ROD_07671, acnA, acnB, ROD_12451), as in step 2 of reaction sequence 4.
3) cis-Aconitate <=> Isocitrate. Reaction R01900 (ROD_07671, acnA, acnB, ROD_12451), as in step 2 of reaction sequence 4.
4) Isocitrate <=> Glyoxylate. Isocitrate <=> Succinate + Glyoxylate (R00479, EC 4.1.3.1). Catalysed by isocitrate/methylisocitrate lyase: aceA.
5) Acetyl-CoA + Glyoxylate <=> (S)-Malate. (S)-Malate + CoA <=> Acetyl-CoA + H2O + Glyoxylate (R00472, EC 2.3.3.9). Catalysed by malate synthase: aceB (ROD_37431).
6) (S)-Malate <=> Oxaloacetate. Reaction R00342 (mdh), as in step 10 of reaction sequence 4.

[Reaction sequence 33]
1) D-Glucose 1-phosphate <=> ADP-glucose. ATP + D-Glucose 1-phosphate <=> Diphosphate + ADP-glucose (R00948, EC 2.7.7.27). Catalysed by glucose-1-phosphate adenylyltransferase: glgC (ROD_43951).
2) ADP-glucose <=> Amylose. ADP-glucose + Amylose <=> ADP + Amylose (R02421, EC 2.4.1.21). Catalysed by starch synthase: glgA (ROD_43961).
3) Amylose <=> Starch (R02110, EC 2.4.1.18). Catalysed by 1,4-alpha-glucan branching enzyme: glgB (ROD_43931).
4) Starch <=> Maltodextrin. Starch + n H2O <=> (n+1) Maltodextrin (R11261, EC 3.2.1.68). Catalysed by isoamylase: glgX (ROD_15421).
5) Maltodextrin <=> 1-alpha-D-[(1->4)-alpha-D-Glucosyl](n-1)-alpha-D-glucopyranoside (R01824, EC 5.4.99.15). Catalysed by (1->4)-alpha-D-glucan 1-alpha-D-glucosylmutase: ROD_15431.
6) 1-alpha-D-[(1->4)-alpha-D-Glucosyl](n-1)-alpha-D-glucopyranoside <=> alpha,alpha-Trehalose. 1-alpha-D-[(1->4)-alpha-D-Glucosyl](n-1)-alpha-D-glucopyranoside + H2O <=> alpha,alpha-Trehalose + Maltodextrin (R11256, EC 3.2.1.141). Catalysed by maltooligosyltrehalose trehalohydrolase: ROD_15441.

[Reaction sequence 34]
1) UDP <=> dUDP. Reaction R02018 (nrdA, nrdE, nrdB, nrdF), as in step 7 of reaction sequence 21.
2) dUDP <=> dUTP. Reaction R02331 (ndk), as in step 8 of reaction sequence 21.
3) dUTP <=> dUMP. dUTP + H2O <=> dUMP + Diphosphate (R02100, EC 3.6.1.23). Catalysed by dUTP diphosphatase: dut (ROD_41751).
4) dUMP <=> dTMP. dUMP + 5,10-Methylenetetrahydrofolate <=> Dihydrofolate + dTMP (R02101, EC 2.1.1.45). Catalysed by thymidylate synthase: thyA (ROD_28691).
5) dTMP <=> dTDP. ATP + dTMP <=> ADP + dTDP (R02094, EC 2.7.4.9). Catalysed by dTMP kinase: tmk (ROD_11601).
6) dTDP <=> dTTP. ATP + dTDP <=> ADP + dTTP (R02093, EC 2.7.4.6). Catalysed by nucleoside-diphosphate kinase: ndk.

[Reaction sequence 35 (genes listed for only part of it)]
1) AMP <=> IMP. Reaction R00181. No gene is listed for this step.
2) IMP <=> Inosine. IMP + H2O <=> Inosine + Orthophosphate (R01126, EC 3.1.3.5, 3.1.3.-). Catalysed by 5'-nucleotidase: nagD (ROD_06771); 5'/3'-nucleotidase: surE (ROD_30651); 5'-nucleotidase / UDP-sugar diphosphatase: ushA (ROD_05381); GMP/IMP 5'-nucleotidase: ROD_44241.
3) From the substrate of step 1: AMP <=> Adenosine. AMP + H2O <=> Adenosine + Orthophosphate (R00183, EC 3.1.3.5). Catalysed by 5'-nucleotidase: nagD; 5'/3'-nucleotidase: surE; 5'-nucleotidase / UDP-sugar diphosphatase: ushA.
4) Adenosine <=> Inosine. Adenosine + H2O <=> Inosine + Ammonia (R01560, EC 3.5.4.4). Catalysed by adenosine deaminase: add (ROD_14461); purine-nucleoside/S-methyl-5'-thioadenosine phosphorylase / adenosine deaminase: ROD_25351.
5) Inosine <=> Hypoxanthine. Inosine + Orthophosphate <=> Hypoxanthine + alpha-D-Ribose 1-phosphate (R01863, EC 2.4.2.1). Catalysed by purine-nucleoside phosphorylase: deoD (ROD_49071); purine-nucleoside/S-methyl-5'-thioadenosine phosphorylase / adenosine deaminase: ROD_25351; purine/pyrimidine-nucleoside phosphorylase: ROD_04361.
6) Hypoxanthine <=> Xanthine. Hypoxanthine + NAD+ + H2O <=> Xanthine + NADH + H+ (R01768, EC 1.17.1.4). Catalysed by xanthine dehydrogenase YagR molybdenum-binding subunit: ROD_03851; xanthine dehydrogenase YagS FAD-binding subunit: ROD_03861; xanthine dehydrogenase YagT iron-sulfur-binding subunit: ROD_03871.
7) Xanthine <=> Urate. Xanthine + NAD+ + H2O <=> Urate + NADH + H+ (R02103, EC 1.17.1.4). Catalysed by xanthine dehydrogenase YagR molybdenum-binding subunit: ROD_03851; xanthine dehydrogenase YagS FAD-binding subunit: ROD_03861; xanthine dehydrogenase YagT iron-sulfur-binding subunit: ROD_03871.

Name of this pathway: Metabolic pathways - Citrobacter rodentium
KEGG pathway cro01100
